Path2Models BMID000000142413: Peptidoglycan biosynthesis
Organism: Corynebacterium pseudotuberculosis CIP 52.97
14 reactions and 10 genes.
The model assigns no subsystems; reactions are grouped by the KEGG pathway of their KEGG reaction, so a group may be only a fragment of its pathway. Arrows are two-way because the pipeline did not curate directions.

- H(+) + UDP-N-acetylmuramoyl-L-alanyl-D-glutamyl-6-carboxy-L-lysyl-D-alanyl-D-alanine + ADP + phosphate ⇌ UDP-N-acetylmuramoyl-L-alanyl-D-gamma-glutamyl-meso-2,6-diaminoheptanedioate(4-) + ATP + D-alanyl-D-alanine in the intracellular. UDP-N-acetylmuramoyl-L-alanyl-D-glutamyl-meso-2,6-diaminoheptanedioate:D-alanyl-D-alanine ligase(ADP-forming) (EC 6.3.2.10, 6.3.2.15), encoded by CpCIP5297_1422.
- H(+) + D-alanyl-D-alanine + ADP + phosphate ⇌ 2 D-alanine zwitterion + ATP in the intracellular. D-alanine:D-alanine ligase (ADP-forming) (EC 6.3.2.4), encoded by CpCIP5297_0933.
- H(+) + ADP + UDP-N-acetyl-alpha-D-muramoyl-L-alanyl-gamma-D-glutamyl-L-lysyl-D-alanyl-D-alanine + phosphate ⇌ ATP + D-alanyl-D-alanine + UDP-N-acetylmuramoyl-L-alanyl-D-gamma-glutamyl-L-lysine(3-) in the intracellular. UDP-N-acetylmuramoyl-L-alanyl-D-glutamyl-L-lysine:alanyl-D-alanine ligase (ADP-forming) (EC 6.3.2.10), encoded by CpCIP5297_1422.
- H(+) + UDP-N-acetylmuramoyl-L-alanyl-D-gamma-glutamyl-meso-2,6-diaminoheptanedioate(4-) + ADP + phosphate ⇌ ATP + meso-2,6-diaminopimelic acid dizwitterion + UDP-N-acetylmuramoyl-L-alanyl-D-glutamate(4-) in the intracellular. UDP-N-acetylmuramoyl-L-alanyl-D-glutamate:(L)-meso-2,6-diaminoheptanedioate gamma-ligase (ADP-forming) (EC 6.3.2.13), encoded by CpCIP5297_1423.
- H(+) + ADP + phosphate + UDP-N-acetylmuramoyl-L-alanyl-D-glutamate(4-) ⇌ UDP-N-acetylmuramoyl-L-alaninate(3-) + ATP + D-glutamate in the intracellular. UDP-N-acetylmuramoyl-L-alanine:D-glutamate ligase(ADP-forming) (EC 6.3.2.9), encoded by CpCIP5297_1420.
- H(+) + UDP-N-acetylmuramoyl-L-alaninate(3-) + ADP + phosphate ⇌ ATP + L-alanine zwitterion + UDP-N-acetyl-alpha-D-muramate in the intracellular. UDP-N-acetylmuramate:L-alanine ligase (ADP-forming) (EC 6.3.2.8), encoded by CpCIP5297_1417.
- H(+) + NADH(2-) + UDP-N-acetyl-3-O-(1-carboxylatovinyl)-alpha-D-glucosamine ⇌ UDP-N-acetyl-alpha-D-muramate + NAD(+) in the intracellular. UDP-N-acetylmuramate:NADP+ oxidoreductase (EC 1.1.1.158), encoded by CpCIP5297_0261.
- H(+) + UDP-N-acetyl-3-O-(1-carboxylatovinyl)-alpha-D-glucosamine + NADPH ⇌ NADP(+) + UDP-N-acetyl-alpha-D-muramate in the intracellular. UDP-N-acetylmuramate:NADP+ oxidoreductase (EC 1.1.1.158), encoded by CpCIP5297_0261.
- H2O + Undecaprenyl diphosphate ⇌ H(+) + ditrans,octacis-undecaprenyl phosphate + phosphate in the intracellular. undecaprenyl-diphosphate phosphohydrolase (EC 3.6.1.27), encoded by CpCIP5297_1069.
- undecaprenyldiphosphonato-N-acetylmuramoyl-L-alanyl-D-gamma-glutamyl-L-lysyl-D-alanyl-D-alanine + UMP(2-) ⇌ UDP-N-acetyl-alpha-D-muramoyl-L-alanyl-gamma-D-glutamyl-L-lysyl-D-alanyl-D-alanine + ditrans,octacis-undecaprenyl phosphate in the intracellular. UDPMurAc(oyl-L-Ala-D-gamma-Glu-L-Lys-D-Ala-D-Ala):undecaprenyl-phosphate phospho-N-acetylmuramoyl-pentapeptide-transferase (EC 2.7.8.13), encoded by CpCIP5297_1421.
- UDP-N-acetylmuramoyl-L-alanyl-D-glutamyl-6-carboxy-L-lysyl-D-alanyl-D-alanine + ditrans,octacis-undecaprenyl phosphate ⇌ N-acetylmuramoyl-L-alanyl-D-glutamyl-meso-2,6-diaminopimelyl-D-alanyl-D-alanine-diphosphoundecaprenol + UMP(2-) in the intracellular. UDP-N-acetylmuramoyl-L-alanyl-gamma-D-glutamyl-meso-2,6-diaminopimeloyl-D-alanyl-D-alanine:undecaprenyl-phosphate phospho-N-acetylmuramoyl-pentapeptide-transferase (EC 2.7.8.13), encoded by CpCIP5297_1421.
- H(+) + N-acetylmuramoyl-L-alanyl-D-glutamyl-meso-2,6-diaminopimelyl-D-alanyl-D-alanine-diphosphoundecaprenyl-N-acetylglucosamine + UDP ⇌ N-acetylmuramoyl-L-alanyl-D-glutamyl-meso-2,6-diaminopimelyl-D-alanyl-D-alanine-diphosphoundecaprenol + UDP-N-acetyl-alpha-D-glucosamine(2-) in the intracellular. UDP-N-acetyl-D-glucosamine:undecaprenyl-diphospho-N-acetylmuramoyl-L-alanyl-gamma-D-glutamyl-meso-2,6-diaminopimeloyl-D-alanyl-D-alanine 4-beta-N-acetylglucosaminlytransferase (EC 2.4.1.227), encoded by CpCIP5297_1418.
- UDP-N-acetyl-alpha-D-glucosamine(2-) + phosphoenolpyruvate ⇌ UDP-N-acetyl-3-O-(1-carboxylatovinyl)-alpha-D-glucosamine + phosphate in the intracellular. Phosphoenolpyruvate:UDP-N-acetyl-D-glucosamine 1-carboxyvinyl-transferase (EC 2.5.1.7), encoded by CpCIP5297_1711.
- H(+) + undecaprenyldiphosphonato-N-acetyl-(N-acetylglucosaminyl)muramoyl-L-alanyl-gamma-D-glutamyl-L-lysyl-D-alanyl-D-alanine + UDP ⇌ undecaprenyldiphosphonato-N-acetylmuramoyl-L-alanyl-D-gamma-glutamyl-L-lysyl-D-alanyl-D-alanine + UDP-N-acetyl-alpha-D-glucosamine(2-) in the intracellular. UDP-N-acetyl-D-glucosamine:N-acetyl-alpha-D-muramyl(oyl-L-Ala-gamma-D-Glu-L-Lys-D-Ala-D-Ala)-diphosphoundecaprenol 4-beta-N-acetylglucosaminlytransferase (EC 2.4.1.227), encoded by CpCIP5297_1418.